One subsystem of AGORA2 Helicobacter pylori 8A3, a genome-scale metabolic model of Helicobacter pylori 8A3, version 2.01: 14 reactions and 21 genes.
Reactions are grouped by the subsystem they have in other AGORA2 strains.

reaction | equation | compartment | EC | gene rule | PMID
O3-acetyl-L-serine:pyrazole 1-(2-amino-2-carboxyethyl)transferase | O-Acetyl-L-serine + Pyrazole ⇌ Acetate + beta-Pyrazol-1-ylalanine + H+ | cytoplasm | - | WP_000858169.1 | -
L-2-amino-3-oxobutanoate decarboxylation (spontaneous) | L-2-amino-3-oxobutanoic acid + H+ → ammonioacetone + CO2 | cytoplasm | 1.1.1.381 | HP8A3_RS01455 | -
aspartate kinase | L-aspartate + ATP ⇌ 4-Phospho-L-aspartate + ADP | cytoplasm | 2.7.2.4 | HP8A3_RS07165 or WP_001207741.1 or WP_001207741.1 or HP8A3_RS07165 | -
aspartate-semialdehyde dehydrogenase | L-Aspartate 4-semialdehyde + NADP+ + phosphate ⇌ 4-Phospho-L-aspartate + H+ + NADPH | cytoplasm | 1.2.1.11 | HP8A3_RS04215 or WP_000860852.1 or WP_000860852.1 or HP8A3_RS04215 | -
choline dehydrogenase | Choline + NAD+ → betaine aldehyde + H+ + NADH | cytoplasm | 1.1.1.-, 1.1.1.1 | HP8A3_RS04460 | -
homoserine dehydrogenase (NADH) | L-homoserine + NAD+ ⇌ L-Aspartate 4-semialdehyde + H+ + NADH | cytoplasm | 1.1.1.3 | HP8A3_RS00515 or WP_000746813.1 or WP_000746813.1 or HP8A3_RS00515 | -
homoserine dehydrogenase (NADPH) | L-homoserine + NADP+ ⇌ L-Aspartate 4-semialdehyde + H+ + NADPH | cytoplasm | 1.1.1.3 | HP8A3_RS00515 or WP_000746813.1 or HP8A3_RS00515 or WP_000746813.1 | -
homoserine kinase | ATP + L-homoserine → ADP + H+ + O-phosphonato-L-homoserine(2-) | cytoplasm | 2.7.1.39 | WP_000261719.1 or HP8A3_RS07510 | -
Threonine Synthase | H2O + O-phosphonato-L-homoserine(2-) → phosphate + L-threonine | cytoplasm | 4.2.3.1 | WP_001117300.1 or HP8A3_RS05435 | -
O-carbamoyl-L-serine ammonia-lyase (decarboxylating; pyruvate-forming) | H2O + H+ + O-Carbamoyl-L-serine ⇌ CO2 + 2 Ammonium + Pyruvate | cytoplasm | - | WP_000146032.1 | -
3-Phospho-D-glycerateNAD+ 2-oxidoreductase | 3-Phospho-D-glycerate + NAD+ ⇌ 3-phosphonatooxypyruvate(3-) + H+ + NADH | cytoplasm | 1.1.1.95 | HP8A3_RS04070 or WP_000285165.1 or HP8A3_RS05425 | -
Phosphoserine Phosphatase (L-Serine) | H2O + O-Phospho-L-serine → phosphate + L-serine | cytoplasm | 3.1.3.3 | HP8A3_RS02625 | -
L-Serine hydro-lyase (adding homocysteine) | Hydrogen sulfide + L-serine → L-cysteine + H2O | cytoplasm | - | HP8A3_RS05485 | -
Glycine Hydroxymethyltransferase, Reversible | L-serine + 5,6,7,8-Tetrahydrofolate ⇌ Glycine + H2O + 5,10-Methylenetetrahydrofolate | cytoplasm | 2.1.2.1 | HP8A3_RS06400 or WP_000323103.1 | -

Genes: WP_000858169.1, HP8A3_RS01455, HP8A3_RS04215, WP_000860852.1, HP8A3_RS07165, WP_001207741.1, HP8A3_RS04460, HP8A3_RS05485, HP8A3_RS06400, WP_000323103.1, HP8A3_RS00515, WP_000746813.1, WP_000261719.1, HP8A3_RS07510, WP_000146032.1, HP8A3_RS04070, WP_000285165.1, HP8A3_RS05425, HP8A3_RS02625, WP_001117300.1, HP8A3_RS05435

Subsystem: Glycine, serine, alanine, and threonine metabolism